Vitamin B12 metabolism in an organism or community that the file does not name
Subsystem of Leaf187 (apachecolab/GEM-Generation-Pipeline), a genome-scale metabolic model of an organism or community that the file does not name. It holds 3 reactions and 2 genes.

1. L threonine kinase (LTHRK), EC 2.7.1.177
   ATP + L-Threonine → ADP + H+ + L-Threonine O-3-phosphate  (cytosol)
   Genes: WP_055968647.1

2. Sirohydrochlorin ferrochelatase (SHCHF), EC 4.99.1.4
   Iron (II) + Sirohydrochlorin → 3 H+ + Siroheme  (cytosol)
   Genes: WP_055966569.1

3. Uroporphyrinogen methyltransferase (UPP3MT), EC 2.1.1.107
   2 S-Adenosyl-L-methionine + Uroporphyrinogen III → 2 S-Adenosyl-L-homocysteine + Dihydrosirohydrochlorin + H+  (cytosol)
   Genes: WP_055966569.1